Pathway: Carbon metabolism - Granulicella sp. WH15
KEGG pathway grw01200
Organism: Granulicella sp. WH15 (Prokaryotes > Bacteria > Acidobacteriota > Granulicella)
Projected from a reference pathway through KEGG orthologs, so not all of it need apply to this organism.
Class: Pathway map

Carbon metabolism is the most basic aspect of life. This map presents an overall view of central carbon metabolism, where the number of carbons is shown for each compound denoted by a circle, excluding a cofactor (CoA, CoM, THF, or THMPT) that is replaced by an asterisk. The map contains carbon utilization pathways of glycolysis (map00010), pentose phosphate pathway (map00030), and citrate cycle (map00020), and six known carbon fixation pathways (map00710 and map00720) as well as some pathways of methane metabolism (map00680). The six carbon fixation pathways are: (1) reductive pentose phosphate cycle (Calvin cycle) in plants and cyanobacteria that perform oxygenic photosynthesis, (2) reductive citrate cycle in photosynthetic green sulfur bacteria and some chemolithoautotrophs, (3) 3-hydroxypropionate bi-cycle in photosynthetic green nonsulfur bacteria, two variants of 4-hydroxybutyrate pathways in Crenarchaeota called (4) hydroxypropionate-hydroxybutyrate cycle and (5) dicarboxylate-hydroxybutyrate cycle, and (6) reductive acetyl-CoA pathway in methanogenic bacteria.

Pentose phosphate pathway (Pentose phosphate cycle) (module M00004, complete in this genome):
1) beta-D-Glucose 6-phosphate => D-Glucono-1,5-lactone 6-phosphate. beta-D-Glucose 6-phosphate + NADP+ <=> D-Glucono-1,5-lactone 6-phosphate + NADPH + H+ (R02736, EC 1.1.1.363, 1.1.1.49). Catalysed by glucose-6-phosphate 1-dehydrogenase: zwf (FTO74_01595), zwf (FTO74_18200). Alternatively: beta-D-Glucose 6-phosphate + NAD+ <=> D-Glucono-1,5-lactone 6-phosphate + NADH + H+ (R10907, EC 1.1.1.363). Catalysed by glucose-6-phosphate 1-dehydrogenase: zwf.
2) D-Glucono-1,5-lactone 6-phosphate => 6-Phospho-D-gluconate. D-Glucono-1,5-lactone 6-phosphate + H2O <=> 6-Phospho-D-gluconate (R02035, EC 3.1.1.31). Catalysed by 6-phosphogluconolactonase: pgl (FTO74_18195); 6-phosphogluconolactonase: FTO74_07485, FTO74_07495, FTO74_11730, FTO74_18080.
3) 6-Phospho-D-gluconate => D-Ribulose 5-phosphate. 6-Phospho-D-gluconate + NADP+ <=> D-Ribulose 5-phosphate + CO2 + NADPH + H+ (R01528, EC 1.1.1.44). Catalysed by 6-phosphogluconate dehydrogenase: gnd (FTO74_01500), gnd (FTO74_18205). Alternatively: 6-Phospho-D-gluconate + NAD+ <=> D-Ribulose 5-phosphate + CO2 + NADH + H+ (R10221, EC 1.1.1.343). Catalysed by 6-phosphogluconate dehydrogenase: gnd.
4) D-Ribulose 5-phosphate <=> D-Xylulose 5-phosphate (R01529, EC 5.1.3.1). Catalysed by ribulose-phosphate 3-epimerase: FTO74_17075.
5) From the product of step 3: D-Ribulose 5-phosphate <=> D-Ribose 5-phosphate. D-Ribose 5-phosphate <=> D-Ribulose 5-phosphate (R01056, EC 5.3.1.6). Catalysed by ribose 5-phosphate isomerase A: rpiA (FTO74_16140); ribose 5-phosphate isomerase B: rpiB (FTO74_18220).
6) D-Ribose 5-phosphate + D-Xylulose 5-phosphate <=> Sedoheptulose 7-phosphate + D-Glyceraldehyde 3-phosphate. Sedoheptulose 7-phosphate + D-Glyceraldehyde 3-phosphate <=> D-Ribose 5-phosphate + D-Xylulose 5-phosphate (R01641, EC 2.2.1.1). Catalysed by transketolase: FTO74_06295, FTO74_06300, FTO74_13190, tkt (FTO74_18225).
7) Sedoheptulose 7-phosphate + D-Glyceraldehyde 3-phosphate <=> D-Erythrose 4-phosphate + D-Fructose 6-phosphate (R08575, EC 2.2.1.2). Catalysed by transaldolase: FTO74_00450, tal (FTO74_09695).
8) D-Erythrose 4-phosphate + D-Xylulose 5-phosphate <=> D-Fructose 6-phosphate + D-Glyceraldehyde 3-phosphate. D-Fructose 6-phosphate + D-Glyceraldehyde 3-phosphate <=> D-Erythrose 4-phosphate + D-Xylulose 5-phosphate (R01067, EC 2.2.1.1). Catalysed by transketolase: FTO74_06295, FTO74_06300, FTO74_13190, tkt.
9) D-Fructose 6-phosphate <=> alpha-D-Glucose 6-phosphate. alpha-D-Glucose 6-phosphate <=> D-Fructose 6-phosphate (R13199, EC 5.3.1.9). Catalysed by glucose-6-phosphate isomerase: FTO74_12185.
10) alpha-D-Glucose 6-phosphate <=> beta-D-Glucose 6-phosphate (R02739, EC 5.3.1.9). Catalysed by glucose-6-phosphate isomerase: FTO74_12185.

Glycolysis, core module involving three-carbon compounds (module M00002, complete in this genome):
1) Glycerone phosphate <=> D-Glyceraldehyde 3-phosphate. D-Glyceraldehyde 3-phosphate <=> Glycerone phosphate (R01015, EC 5.3.1.1). Catalysed by triosephosphate isomerase (TIM): FTO74_16615.
2) D-Glyceraldehyde 3-phosphate <=> 3-Phospho-D-glyceroyl phosphate. D-Glyceraldehyde 3-phosphate + Orthophosphate + NAD+ <=> 3-Phospho-D-glyceroyl phosphate + NADH + H+ (R01061, EC 1.2.1.12). Catalysed by glyceraldehyde 3-phosphate dehydrogenase (phosphorylating): gap (FTO74_16595).
3) 3-Phospho-D-glyceroyl phosphate <=> 3-Phospho-D-glycerate. ATP + 3-Phospho-D-glycerate <=> ADP + 3-Phospho-D-glyceroyl phosphate (R01512, EC 2.7.2.3). Catalysed by phosphoglycerate kinase: FTO74_16610.
4) 3-Phospho-D-glycerate <=> 2-Phospho-D-glycerate. 2-Phospho-D-glycerate <=> 3-Phospho-D-glycerate (R01518, EC 5.4.2.12). Catalysed by 2,3-bisphosphoglycerate-independent phosphoglycerate mutase: FTO74_08895.
5) 2-Phospho-D-glycerate <=> Phosphoenolpyruvate. 2-Phospho-D-glycerate <=> Phosphoenolpyruvate + H2O (R00658, EC 4.2.1.11). Catalysed by enolase 1/2/3: eno (FTO74_08890).
6) Phosphoenolpyruvate => Pyruvate. ATP + Pyruvate <=> ADP + Phosphoenolpyruvate (R00200, EC 2.7.1.40). Catalysed by pyruvate kinase: pyk (FTO74_15605).

Methylcitrate cycle (module M00982, complete in this genome):
1) Oxaloacetate + Propanoyl-CoA <=> 2-Methylcitrate. 2-Methylcitrate + CoA <=> Propanoyl-CoA + Oxaloacetate + H2O (R00931, EC 2.3.3.5). Catalysed by 2-methylcitrate synthase: prpC (FTO74_17160), FTO74_17190.
2) 2-Methylcitrate => 2-Methyl-trans-aconitate. Reaction R11263. No gene is listed for this step.
3) 2-Methyl-trans-aconitate => (Z)-But-2-ene-1,2,3-tricarboxylate. Reaction R11264. No gene is listed for this step.
* Alternative to steps 2-3: 2-Methylcitrate => (Z)-But-2-ene-1,2,3-tricarboxylate. 2-Methylcitrate <=> (Z)-But-2-ene-1,2,3-tricarboxylate + H2O (R04424, EC 4.2.1.79). Catalysed by 2-methylcitrate dehydratase: FTO74_17155.
4) (Z)-But-2-ene-1,2,3-tricarboxylate <=> (2S,3R)-3-Hydroxybutane-1,2,3-tricarboxylate. (2S,3R)-3-Hydroxybutane-1,2,3-tricarboxylate <=> (Z)-But-2-ene-1,2,3-tricarboxylate + H2O (R04425, EC 4.2.1.99). Catalysed by aconitate hydratase A / 2-methylisocitrate dehydratase: FTO74_00765.
5) (2S,3R)-3-Hydroxybutane-1,2,3-tricarboxylate <=> Succinate. (2S,3R)-3-Hydroxybutane-1,2,3-tricarboxylate <=> Pyruvate + Succinate (R00409, EC 4.1.3.30). Catalysed by methylisocitrate lyase: prpB (FTO74_17165).
6) Succinate <=> Fumarate. Quinone + Succinate <=> Hydroquinone + Fumarate (R02164, EC 1.3.5.1). Catalysed by succinate dehydrogenase flavoprotein subunit: sdhA (FTO74_12275); succinate dehydrogenase iron-sulfur subunit: sdhB (FTO74_12280); succinate dehydrogenase cytochrome b subunit: FTO74_12270.
7) Fumarate <=> (S)-Malate. (S)-Malate <=> Fumarate + H2O (R01082, EC 4.2.1.2). Catalysed by fumarate hydratase, class I: FTO74_03200; fumarate hydratase, class II: fumC (FTO74_09570).
8) (S)-Malate <=> Oxaloacetate. (S)-Malate + NAD+ <=> Oxaloacetate + NADH + H+ (R00342, EC 1.1.1.37). Catalysed by malate dehydrogenase: mdh (FTO74_12300).

Glycine cleavage system (module M00621, complete in this genome):
1) Glycine + Lipoylprotein <=> [Protein]-S8-aminomethyldihydrolipoyllysine + CO2 (R03425, EC 1.4.4.2). Catalysed by glycine cleavage system P protein (glycine dehydrogenase): gcvP (FTO74_16950).
2) [Protein]-S8-aminomethyldihydrolipoyllysine + Tetrahydrofolate <=> Dihydrolipoylprotein + 5,10-Methylenetetrahydrofolate + Ammonia (R04125, EC 2.1.2.10). Catalysed by glycine cleavage system T protein (aminomethyltransferase): gcvT (FTO74_13015).
3) Dihydrolipoylprotein => Lipoylprotein. Dihydrolipoylprotein + NAD+ <=> Lipoylprotein + NADH + H+ (R03815, EC 1.8.1.4). Catalysed by dihydrolipoyl dehydrogenase: lpdA (FTO74_00050).
4) From the substrate of step 2: Glycine + Tetrahydrofolate => Ammonia + 5,10-Methylenetetrahydrofolate. Glycine + Tetrahydrofolate + NAD+ <=> 5,10-Methylenetetrahydrofolate + Ammonia + CO2 + NADH + H+ (R01221, EC 1.4.1.27). Catalysed by glycine cleavage system P protein (glycine dehydrogenase): gcvP; dihydrolipoyl dehydrogenase: lpdA; glycine cleavage system T protein (aminomethyltransferase): gcvT; glycine cleavage system H protein: gcvH (FTO74_13020).

Citrate cycle, first carbon oxidation, oxaloacetate => 2-oxoglutarate (module M00010, complete in this genome):
1) Oxaloacetate + Acetyl-CoA <=> Citrate. Citrate + CoA <=> Acetyl-CoA + H2O + Oxaloacetate (R00351, EC 2.3.3.5). Catalysed by 2-methylcitrate synthase: prpC, FTO74_17190.
2) Citrate => Isocitrate. Citrate <=> cis-Aconitate + H2O (R01325, EC 4.2.1.3). Catalysed by aconitate hydratase A / 2-methylisocitrate dehydratase: FTO74_00765. Then: Isocitrate <=> cis-Aconitate + H2O (R01900, EC 4.2.1.3). Catalysed by aconitate hydratase A / 2-methylisocitrate dehydratase: FTO74_00765. Alternatively: Citrate <=> Isocitrate (R01324, EC 4.2.1.3). Catalysed by aconitate hydratase A / 2-methylisocitrate dehydratase: FTO74_00765.
3) Isocitrate <=> 2-Oxoglutarate. Isocitrate + NAD+ <=> 2-Oxoglutarate + CO2 + NADH + H+ (R00709, EC 1.1.1.41). Catalysed by isocitrate dehydrogenase (NAD+): FTO74_03380.

Formaldehyde assimilation, serine pathway (module M00346, partly present):
1) Glycine => L-Serine. 5,10-Methylenetetrahydrofolate + Glycine + H2O <=> Tetrahydrofolate + L-Serine (R00945, EC 2.1.2.1). Catalysed by glycine hydroxymethyltransferase: FTO74_00180.
2) L-Serine => Hydroxypyruvate. Reaction R00588. No gene is listed for this step.
3) Hydroxypyruvate => D-Glycerate. Reaction R01388. No gene is listed for this step.
4) D-Glycerate => 2-Phospho-D-glycerate. D-Glycerate + ATP <=> 2-Phospho-D-glycerate + ADP (R08572, EC 2.7.1.165). Catalysed by glycerate 2-kinase: FTO74_01835.
5) 2-Phospho-D-glycerate <=> Phosphoenolpyruvate. Reaction R00658 (eno), as in step 5 of module M00002.
6) Phosphoenolpyruvate => Oxaloacetate. Orthophosphate + Oxaloacetate <=> H2O + Phosphoenolpyruvate + CO2 (R00345, EC 4.1.1.31). Catalysed by phosphoenolpyruvate carboxylase: FTO74_01255.
7) Oxaloacetate <=> (S)-Malate. Reaction R00342 (mdh), as in step 8 of module M00982.
8) (S)-Malate => L-Malyl-CoA. Reaction R01256. No gene is listed for this step.
9) L-Malyl-CoA <=> Glyoxylate. Reaction R00473. No gene is listed for this step.
10) Glyoxylate => Glycine. Reaction R00588. No gene is listed for this step.

Semi-phosphorylative Entner-Doudoroff pathway, gluconate => glycerate-3P (module M00308, partly present):
1) D-Gluconic acid => 2-Dehydro-3-deoxy-D-gluconate. Reaction R01538. No gene is listed for this step.
2) 2-Dehydro-3-deoxy-D-gluconate => 2-Dehydro-3-deoxy-6-phospho-D-gluconate. ATP + 2-Dehydro-3-deoxy-D-gluconate <=> ADP + 2-Dehydro-3-deoxy-6-phospho-D-gluconate (R01541, EC 2.7.1.45). Catalysed by 2-dehydro-3-deoxygluconokinase: FTO74_11110.
3) 2-Dehydro-3-deoxy-6-phospho-D-gluconate <=> D-Glyceraldehyde 3-phosphate + Pyruvate (R05605, EC 4.1.2.14). Catalysed by 2-dehydro-3-deoxyphosphogluconate aldolase / (4S)-4-hydroxy-2-oxoglutarate aldolase: eda (FTO74_11105).
4) D-Glyceraldehyde 3-phosphate <=> 3-Phospho-D-glyceroyl phosphate. Reaction R01061 (gap), as in step 2 of module M00002.
5) 3-Phospho-D-glyceroyl phosphate <=> 3-Phospho-D-glycerate. Reaction R01512 (FTO74_16610), as in step 3 of module M00002.

Serine biosynthesis, glycerate-3P => serine (module M00020, partly present):
1) 3-Phospho-D-glycerate => 3-Phosphonooxypyruvate. 3-Phospho-D-glycerate + NAD+ <=> 3-Phosphonooxypyruvate + NADH + H+ (R01513, EC 1.1.1.95). Catalysed by D-3-phosphoglycerate dehydrogenase / 2-oxoglutarate reductase: FTO74_15680.
2) 3-Phosphonooxypyruvate => O-Phospho-L-serine. O-Phospho-L-serine + 2-Oxoglutarate <=> 3-Phosphonooxypyruvate + L-Glutamate (R04173, EC 2.6.1.52). Catalysed by phosphoserine aminotransferase: FTO74_03775.
3) O-Phospho-L-serine => L-Serine. Reaction R00582. No gene is listed for this step.

Further reactions:
* Acetyl-CoA => Malonyl-CoA. ATP + Acetyl-CoA + HCO3- <=> ADP + Orthophosphate + Malonyl-CoA (R00742, EC 6.4.1.2). Catalysed by acetyl-CoA carboxylase, biotin carboxylase subunit: accC (FTO74_07020); acetyl-CoA carboxylase carboxyl transferase subunit alpha: FTO74_09320; acetyl-CoA carboxylase carboxyl transferase subunit beta: FTO74_19005; acetyl-CoA carboxylase biotin carboxyl carrier protein: accB (FTO74_07015).
* Propanoyl-CoA => (S)-Methylmalonyl-CoA. ATP + Propanoyl-CoA + HCO3- <=> ADP + Orthophosphate + (S)-Methylmalonyl-CoA (R01859, EC 6.4.1.3). Catalysed by propionyl-CoA carboxylase beta subunit: FTO74_03115.
* (S)-Methylmalonyl-CoA => (R)-Methylmalonyl-CoA. (R)-Methylmalonyl-CoA <=> (S)-Methylmalonyl-CoA (R02765, EC 5.1.99.1). Catalysed by methylmalonyl-CoA/ethylmalonyl-CoA epimerase: mce (FTO74_10885).
* Crotonoyl-CoA <=> (S)-3-Hydroxybutanoyl-CoA. (S)-3-Hydroxybutanoyl-CoA <=> Crotonoyl-CoA + H2O (R03026, EC 4.2.1.150). Catalysed by short-chain-enoyl-CoA hydratase: FTO74_14670.
* (S)-3-Hydroxybutanoyl-CoA <=> Acetoacetyl-CoA. (S)-3-Hydroxybutanoyl-CoA + NAD+ <=> Acetoacetyl-CoA + NADH + H+ (R01975, EC 1.1.1.35). Catalysed by 3-hydroxyacyl-CoA dehydrogenase: FTO74_07675.
* Acetoacetyl-CoA <=> Acetyl-CoA. 2 Acetyl-CoA <=> CoA + Acetoacetyl-CoA (R00238, EC 2.3.1.9). Catalysed by acetyl-CoA C-acetyltransferase: FTO74_17120.
* Succinate <=> Succinyl-CoA. ATP + Succinate + CoA <=> ADP + Orthophosphate + Succinyl-CoA (R00405, EC 6.2.1.5). Catalysed by succinyl-CoA synthetase alpha subunit: sucD (FTO74_17445); succinyl-CoA synthetase beta subunit: sucC (FTO74_17450).
* (2S)-Ethylmalonyl-CoA <=> (2R)-Ethylmalonyl-CoA (R09979, EC 5.1.99.1). Catalysed by methylmalonyl-CoA/ethylmalonyl-CoA epimerase: mce.
* D-Fructose 1,6-bisphosphate => D-Fructose 6-phosphate. D-Fructose 1,6-bisphosphate + H2O <=> D-Fructose 6-phosphate + Orthophosphate (R00762, EC 3.1.3.11). Catalysed by fructose-1,6-bisphosphatase I: FTO74_15360.
* alpha-D-Glucose => alpha-D-Glucose 6-phosphate. ATP + alpha-D-Glucose <=> ADP + alpha-D-Glucose 6-phosphate (R01786, EC 2.7.1.2). Catalysed by glucokinase: FTO74_03100, glk (FTO74_18190).
* Hydrogen peroxide => Oxygen. 2 Hydrogen peroxide <=> Oxygen + 2 H2O (R00009, EC 1.11.1.6). Catalysed by catalase: FTO74_04535, FTO74_08730, FTO74_09960.
* (S)-Malate <=> Pyruvate. (S)-Malate + NAD+ <=> Pyruvate + CO2 + NADH + H+ (R00214, EC 1.1.1.38). Catalysed by malate dehydrogenase (oxaloacetate-decarboxylating): FTO74_09575, FTO74_17595.
* Acetate <=> Acetyl phosphate. ATP + Acetate <=> ADP + Acetyl phosphate (R00315, EC 2.7.2.1). Catalysed by acetate kinase: FTO74_07985.
* Acetate => Acetyl-CoA. ATP + Acetate + CoA <=> AMP + Diphosphate + Acetyl-CoA (R00235, EC 6.2.1.1). Catalysed by acetyl-CoA synthetase: acs (FTO74_02385).
* Formate + Tetrahydrofolate => 10-Formyltetrahydrofolate. Tetrahydrofolate + Formate + ATP <=> ADP + Orthophosphate + 10-Formyltetrahydrofolate (R00943, EC 6.3.4.3). Catalysed by formate--tetrahydrofolate ligase: FTO74_09060.
* 10-Formyltetrahydrofolate => 5,10-Methenyltetrahydrofolate. 5,10-Methenyltetrahydrofolate + H2O <=> 10-Formyltetrahydrofolate + H+ (R01655, EC 3.5.4.9). Catalysed by methylenetetrahydrofolate dehydrogenase (NADP+) / methenyltetrahydrofolate cyclohydrolase: FTO74_01210.
* 5,10-Methenyltetrahydrofolate => 5,10-Methylenetetrahydrofolate. 5,10-Methylenetetrahydrofolate + NADP+ <=> 5,10-Methenyltetrahydrofolate + NADPH (R01220, EC 1.5.1.5). Catalysed by methylenetetrahydrofolate dehydrogenase (NADP+) / methenyltetrahydrofolate cyclohydrolase: FTO74_01210.
* 3-Oxopropanoate => Acetyl-CoA. 3-Oxopropanoate + CoA + NAD+ <=> Acetyl-CoA + CO2 + NADH + H+ (R00705, EC 1.2.1.18, 1.2.1.27). Catalysed by malonate-semialdehyde dehydrogenase (acetylating) / methylmalonate-semialdehyde dehydrogenase: FTO74_13185.
* 3-Oxopropanoate => Acetyl-CoA. 3-Oxopropanoate + CoA + NADP+ <=> Acetyl-CoA + CO2 + NADPH + H+ (R00706, EC 1.2.1.18). Catalysed by malonate-semialdehyde dehydrogenase (acetylating) / methylmalonate-semialdehyde dehydrogenase: FTO74_13185.
* D-Ribose 5-phosphate <=> 5-Phospho-alpha-D-ribose 1-diphosphate. ATP + D-Ribose 5-phosphate <=> AMP + 5-Phospho-alpha-D-ribose 1-diphosphate (R01049, EC 2.7.6.1). Catalysed by ribose-phosphate pyrophosphokinase: FTO74_04290.
* 2-Oxoglutarate <=> L-Glutamate. L-Glutamate + NADP+ + H2O <=> 2-Oxoglutarate + Ammonia + NADPH + H+ (R00248, EC 1.4.1.3). Catalysed by glutamate dehydrogenase (NAD(P)+): FTO74_18025.
* (S)-Malate <=> Acetyl-CoA + Glyoxylate. (S)-Malate + CoA <=> Acetyl-CoA + H2O + Glyoxylate (R00472, EC 2.3.3.9). Catalysed by malate synthase: aceB (FTO74_07755).
* Pyruvate => Acetyl-CoA. Pyruvate + CoA + NAD+ <=> Acetyl-CoA + CO2 + NADH + H+ (R00209, EC 1.2.1.104). Catalysed by pyruvate dehydrogenase E1 component: aceE (FTO74_06840); dihydrolipoyl dehydrogenase: lpdA; pyruvate dehydrogenase E2 component (dihydrolipoyllysine-residue acetyltransferase): FTO74_00065.
* (S)-3-Hydroxybutanoyl-CoA <=> Acetoacetyl-CoA. (S)-3-Hydroxybutanoyl-CoA + NADP+ <=> Acetoacetyl-CoA + NADPH + H+ (R01976, EC 1.1.1.157). Catalysed by 3-hydroxybutyryl-CoA dehydrogenase: FTO74_06760, FTO74_18000.
* 2-Oxoglutarate => Succinyl-CoA. 2-Oxoglutarate + CoA + NAD+ <=> Succinyl-CoA + CO2 + NADH + H+ (R08549, EC 1.2.1.105). Catalysed by 2-oxoglutarate dehydrogenase E1 component: FTO74_15575; dihydrolipoyl dehydrogenase: lpdA.
* alpha-D-Glucose 6-phosphate <=> beta-D-Fructose 6-phosphate (R02740, EC 5.3.1.9). Catalysed by glucose-6-phosphate isomerase: FTO74_12185.
* L-Serine => Ammonia + Pyruvate. L-Serine <=> Pyruvate + Ammonia (R00220, EC 4.3.1.17, 4.3.1.19). Catalysed by L-serine dehydratase: FTO74_17115; threonine dehydratase: FTO74_02915, FTO74_12895.
* Formate => CO2. Formate + NAD+ <=> H+ + CO2 + NADH (R00519, EC 1.17.1.9). Catalysed by formate dehydrogenase: FTO74_09690, FTO74_13755; formate dehydrogenase major subunit: FTO74_02045, FTO74_09905.
* D-Gluconic acid => 6-Phospho-D-gluconate. ATP + D-Gluconic acid <=> ADP + 6-Phospho-D-gluconate (R01737, EC 2.7.1.12). Catalysed by gluconokinase: FTO74_11130.
* Formaldehyde => Formate. Formaldehyde + NAD+ + H2O <=> Formate + NADH + H+ (R00604, EC 1.2.1.46). Catalysed by glutathione-independent formaldehyde dehydrogenase: fdhA (FTO74_03730).
* Links beta-D-Glucose and D-Glucono-1,5-lactone. beta-D-Glucose + NAD+ <=> D-Glucono-1,5-lactone + NADH + H+ (R01520, EC 1.1.1.47). Catalysed by glucose 1-dehydrogenase: FTO74_12350, FTO74_13160.
* D-Glucono-1,5-lactone => D-Gluconic acid. D-Glucono-1,5-lactone + H2O <=> D-Gluconic acid (R01519, EC 3.1.1.17). Catalysed by gluconolactonase: FTO74_07610, FTO74_09070, FTO74_13180, FTO74_13945, FTO74_15320.
* Links beta-D-Glucose and D-Glucono-1,5-lactone. beta-D-Glucose + NADP+ <=> D-Glucono-1,5-lactone + NADPH + H+ (R01521, EC 1.1.1.47). Catalysed by glucose 1-dehydrogenase: FTO74_12350, FTO74_13160.

Modules complete in this genome:
* Citrate cycle, first carbon oxidation, oxaloacetate => 2-oxoglutarate (M00010)
* Glycolysis, core module involving three-carbon compounds (M00002)
* Pentose phosphate pathway (Pentose phosphate cycle) (M00004)
* PRPP biosynthesis, ribose-5P => PRPP (M00005)
* Pentose phosphate pathway, oxidative phase, glucose-6P => ribulose-5P (M00006)
* Pentose phosphate pathway, non-oxidative phase, fructose-6P => ribose-5P (M00007)
* Glycine cleavage system (M00621)
* CAM (Crassulacean acid metabolism), dark (M00168)
* Pyruvate oxidation, pyruvate => acetyl-CoA (M00307)
* Methylcitrate cycle (M00982)
